Path2Models BMID000000140697: Taurine and hypotaurine metabolism
Organism: Sulcia muelleri (strain SMDSEM)
3 reactions and 5 genes.
The model assigns no subsystems; reactions are grouped by the KEGG pathway of their KEGG reaction, so a group may be only a fragment of its pathway. Arrows are two-way because the pipeline did not curate directions.

1. acetyl-CoA:phosphate acetyltransferase, EC 2.3.1.8
   CoA + acetyl phosphate(2-) <-> acetyl-CoA(4-) + phosphate  (intracellular)
   Genes: SMDSEM_112 or MetaCyc_GHS7_112_MONOMER
   KEGG R00230

2. ATP:acetate phosphotransferase, EC 2.7.2.1, 2.7.2.15
   acetyl phosphate(2-) + ADP <-> acetate + ATP  (intracellular)
   Genes: SMDSEM_113 or MetaCyc_GHS7_113_MONOMER
   KEGG R00315

3. L-glutamate:NAD+ oxidoreductase (deaminating), EC 1.4.1.2, 1.4.1.3, 1.4.1.4
   H2O + NAD(+) + L-glutamate <-> H(+) + NADH(2-) + NH4(+) + 2-oxoglutarate  (intracellular)
   Genes: SMDSEM_220
   KEGG R00243

Genes: SMDSEM_112, MetaCyc_GHS7_112_MONOMER, SMDSEM_113, MetaCyc_GHS7_113_MONOMER, SMDSEM_220